AGORA2 Helicobacter pylori GAM105Ai: Glycerophospholipid metabolism (part 1 of 2)
Organism: Helicobacter pylori GAM105Ai
148 reactions and 32 genes.
Reactions are grouped by the subsystem they have in other AGORA2 strains.

1. S-adenosylhomocysteine nucleosidase, EC 3.2.2.9
   S-Adenosyl-L-homocysteine + Water → Adenine + S-Ribosyl-L-homocysteine  (cytoplasm)

2. 14-methyl-hexa-decanoyl-ACP[acyl-carrier-protein] transferase, EC 2.3.1.180
   14-methyl-hexa-decanoyl-ACP + Coenzyme A ⇌ acyl carrier protein + fa12coa,Anteiso-C17:0 CoA Anteisoheptadecanoyl-CoA  (cytoplasm)
   Genes: HMPREF1394_RS08350 or WP_001199005.1
   MetaNetX MNXR53361

3. 2-methylbutanoyl-CoA[acyl-carrier-protein] transferase, EC 2.3.1.180
   2-methylbutanoyl-CoA(4-) + acyl carrier protein ⇌ 2-methylbutanoyl-ACP,2-methylbutyryl-ACP + Coenzyme A  (cytoplasm)
   Genes: HMPREF1394_RS08350 or WP_001199005.1
   MetaNetX MNXR53357

4. 12-methyl-tetra-decanoyl-ACP[acyl-carrier-protein] transferase, EC 2.3.1.180
   12-methyl-tetra-decanoyl-ACP + Coenzyme A ⇌ acyl carrier protein + fa4coa,Anteiso-C15:0 CoA Anteisopentadecanoyl-CoA  (cytoplasm)
   Genes: WP_001199005.1 or HMPREF1394_RS08350
   MetaNetX MNXR53360

5. 2-methylpropionyl-CoA[acyl-carrier-protein] transferase, EC 2.3.1.180
   acyl carrier protein + isobutyryl-CoA(4-) ⇌ 2-methylpropionyl-ACP,isobutyryl-ACP + Coenzyme A  (cytoplasm)
   Genes: WP_001199005.1 or HMPREF1394_RS08350
   MetaNetX MNXR53359

6. 14-methyl-pentadecanoyl-ACP[acyl-carrier-protein] transferase, EC 2.3.1.180
   14-methyl-pentadecanoyl-ACP + Coenzyme A ⇌ acyl carrier protein + fa6coa,Iso-C16:0 CoA Isohexadecanoyl-CoA  (cytoplasm)
   Genes: WP_001199005.1 or HMPREF1394_RS08350
   MetaNetX MNXR53365

7. 15-methyl-hexa-decanoyl-ACP[acyl-carrier-protein] transferase, EC 2.3.1.180
   15-methyl-hexa-decanoyl-ACP + Coenzyme A ⇌ acyl carrier protein + fa11coa, Iso-C17:0 CoA Isoheptadecanoyl-CoA  (cytoplasm)
   Genes: WP_001199005.1 or HMPREF1394_RS08350
   MetaNetX MNXR53363

8. 13-methyl-tetra-decanoyl-ACP[acyl-carrier-protein] transferase, EC 2.3.1.180
   13-methyl-tetra-decanoyl-ACP + Coenzyme A ⇌ acyl carrier protein + fa3coa,Iso-C15:0 CoA Isopentadecanoyl-CoA  (cytoplasm)
   Genes: WP_001199005.1 or HMPREF1394_RS08350
   MetaNetX MNXR53362

9. 12-methyl-tridecanoyl-ACP[acyl-carrier-protein] transferase, EC 2.3.1.180
   12-methyl-tridecanoyl-ACP + Coenzyme A ⇌ acyl carrier protein + fa1coa,Iso-C14:0 CoA Isotetradecanoyl-CoA  (cytoplasm)
   Genes: WP_001199005.1 or HMPREF1394_RS08350
   MetaNetX MNXR53364

10. 3-methylbutanoyl-CoA[acyl-carrier-protein] transferase, EC 2.3.1.180
   acyl carrier protein + Isovaleryl-CoA ⇌ 3-methylbutanoyl-ACP,isovaleryl-ACP + Coenzyme A  (cytoplasm)
   Genes: HMPREF1394_RS08350 or WP_001199005.1
   MetaNetX MNXR53358

11. Malonyl CoAacyl carrier protein S malonyltransferase
   acyl carrier protein + Malonyl-CoA → Coenzyme A + Malonyl-[acyl-carrier protein]  (cytoplasm)
   Genes: HMPREF1394_RS08350 or WP_001199005.1

12. hexadecanoyl-ACP[acyl-carrier-protein] transferase, EC 2.3.1.180
   Coenzyme A + Palmitoyl-ACP (n-C16:0ACP) ⇌ acyl carrier protein + Palmitoyl-CoA (n-C16:0CoA)  (cytoplasm)
   Genes: WP_001199005.1 or HMPREF1394_RS08350
   MetaNetX MNXR78083

13. stearyl-ACP[acyl-carrier-protein] transferase, EC 2.3.1.180
   Coenzyme A + Octadecanoyl-ACP (n-C18:0ACP) ⇌ acyl carrier protein + Stearoyl-CoA (n-C18:0CoA)  (cytoplasm)
   Genes: HMPREF1394_RS08350 or WP_001199005.1
   MetaNetX MNXR53368

14. tetradecanoyl-ACP[acyl-carrier-protein] transferase, EC 2.3.1.180
   Coenzyme A + Myristoyl-ACP (n-C14:0ACP) ⇌ acyl carrier protein + Tetradecanoyl-CoA (n-C14:0CoA)  (cytoplasm)
   Genes: HMPREF1394_RS08350 or WP_001199005.1
   MetaNetX MNXR53366

15. myristoyl-1-acylglycerol-3-phosphate O-acyltransferase, EC 2.3.1.51
   1-tetradecanoyl-sn-glycerol 3-phosphate + Tetradecanoyl-CoA (n-C14:0CoA) → Coenzyme A + 1,2-ditetradecanoyl-sn-glycerol 3-phosphate  (cytoplasm)
   Genes: HMPREF1394_RS03235
   MetaNetX MNXR94333

16. CDP-diacylglycerol synthetase (n-C14:0), EC 2.7.7.41
   CTP + proton + 1,2-ditetradecanoyl-sn-glycerol 3-phosphate → CDP-1,2-ditetradecanoylglycerol + Diphosphate  (cytoplasm)
   Genes: HMPREF1394_RS05275 or WP_000656951.1
   MetaNetX MNXR82152

17. CDP-Diacylglycerol pyrophostatase (n-C14:0), EC 3.6.1.26
   CDP-1,2-ditetradecanoylglycerol + Water → CMP + 2 proton + 1,2-ditetradecanoyl-sn-glycerol 3-phosphate  (cytoplasm)
   Genes: HMPREF1394_RS09835
   MetaNetX MNXR81884

18. Phosphatidylglycerol synthase (n-C14:0), EC 2.7.8.5
   CDP-1,2-ditetradecanoylglycerol + Glycerol 3-phosphate → CMP + proton + Phosphatidylglycerophosphate (ditetradecanoyl, n-C14:0)  (cytoplasm)
   Genes: HMPREF1394_RS0102245 or WP_025452080.1
   MetaNetX MNXR69693

19. phosphatidylglycerol phosphate phosphatase (n-C14:0), EC 3.1.3.27
   Water + Phosphatidylglycerophosphate (ditetradecanoyl, n-C14:0) → Phosphatidylglycerol (ditetradecanoyl, n-C14:0) + hydrogenphosphate  (cytoplasm)
   Genes: HMPREF1394_RS10480 or WP_001928785.1
   MetaNetX MNXR94243

20. myristoyl-cardiolipin synthase, EC 2.7.8.-
   2 Phosphatidylglycerol (ditetradecanoyl, n-C14:0) ⇌ cardiolipin (tetratetradecanoyl, n-C14:0) + Glycerol  (cytoplasm)
   Genes: HMPREF1394_RS03395
   MetaNetX MNXR94338

21. palmitoyl-cardiolipin synthase, EC 2.7.8.-
   2 Phosphatidylglycerol (dihexadecanoyl, n-C16:0) ⇌ cardiolipin (tetrahexadecanoyl, n-C16:0) + Glycerol  (cytoplasm)
   Genes: HMPREF1394_RS03395
   MetaNetX MNXR80553

22. stearoyl-cardiolipin synthase, EC 2.7.8.-
   2 Phosphatidylglycerol (dioctadecanoyl, n-C18:0) ⇌ cardiolipin (tetraoctadecanoyl, n-C18:0) + Glycerol  (cytoplasm)
   Genes: HMPREF1394_RS03395
   MetaNetX MNXR80555

23. anteisopentadecanoyl-cardiolipin synthase, EC 2.7.8.-
   2 Phosphatidylglycerol (12-methyl-tetradecanoyl, anteiso-C15) ⇌ cardiolipin (12-methyl-tetradecanoyl, anteiso-C15) + Glycerol  (cytoplasm)
   Genes: HMPREF1394_RS03395
   MetaNetX MNXR80560

24. anteisoheptadecanoyl-cardiolipin synthase, EC 2.7.8.-
   2 Phosphatidylglycerol (14-methyl-hexadecanoyl, anteiso-C17) ⇌ cardiolipin (14-methyl-hexadecanoyl, anteiso-C17) + Glycerol  (cytoplasm)
   Genes: HMPREF1394_RS03395
   MetaNetX MNXR80557

25. isotetradecanoyl-cardiolipin synthase, EC 2.7.8.-
   2 Phosphatidylglycerol (12-methyltridecanoyl, iso-C14) ⇌ cardiolipin (12-methyl-tridecanoyl, iso-C14) + Glycerol  (cytoplasm)
   Genes: HMPREF1394_RS03395
   MetaNetX MNXR80558

26. isopentadecanoyl-cardiolipin synthase, EC 2.7.8.-
   2 Phosphatidylglycerol (13-methyltetradecanoyl, iso-C15) ⇌ cardiolipin (13-methyl-tetradecanoyl, iso-C15) + Glycerol  (cytoplasm)
   Genes: HMPREF1394_RS03395
   MetaNetX MNXR80559

27. isohexadecanoyl-cardiolipin synthase, EC 2.7.8.-
   2 Phosphatidylglycerol (14-methylpentadecanoyl, iso-C16) ⇌ cardiolipin (14-methyl-pentadecanoyl, iso-C16) + Glycerol  (cytoplasm)
   Genes: HMPREF1394_RS03395
   MetaNetX MNXR80561

28. isoheptadecanoyl-cardiolipin synthase, EC 2.7.8.-
   2 Phosphatidylglycerol (15-methyl-hexadecanoyl, iso-C17) ⇌ cardiolipin (15-methyl-hexadecanoyl, iso-C17) + Glycerol  (cytoplasm)
   Genes: HMPREF1394_RS03395
   MetaNetX MNXR80556

29. Phosphatidylserine syntase (n-C14:0), EC 2.7.8.8
   CDP-1,2-ditetradecanoylglycerol + L-serine → CMP + proton + phosphatidylserine (ditetradecanoyl, n-C14:0)  (cytoplasm)
   Genes: WP_001928075.1 or HMPREF1394_RS07380
   MetaNetX MNXR69813

30. Phosphatidylserine decarboxylase (n-C14:0), EC 4.1.1.65
   proton + phosphatidylserine (ditetradecanoyl, n-C14:0) → Carbon dioxide + phosphatidylethanolamine (ditetradecanoyl, n-C14:0)  (cytoplasm)
   Genes: WP_001927168.1
   MetaNetX MNXR69802

31. stearoyl-1-acylglycerol-3-phosphate O-acyltransferase, EC 2.3.1.51
   1-octadecanoyl-sn-glycerol 3-phosphate + Stearoyl-CoA (n-C18:0CoA) → Coenzyme A + 1,2-dioctadecanoyl-sn-glycerol 3-phosphate  (cytoplasm)
   Genes: HMPREF1394_RS03235
   MetaNetX MNXR94334

32. CDP-diacylglycerol synthetase (n-C18:0), EC 2.7.7.41
   CTP + proton + 1,2-dioctadecanoyl-sn-glycerol 3-phosphate → CDP-1,2-dioctadecanoylglycerol + Diphosphate  (cytoplasm)
   Genes: WP_000656951.1 or HMPREF1394_RS05275
   MetaNetX MNXR82154

33. CDP-Diacylglycerol pyrophostatase (n-C18:0), EC 3.6.1.26
   CDP-1,2-dioctadecanoylglycerol + Water → CMP + 2 proton + 1,2-dioctadecanoyl-sn-glycerol 3-phosphate  (cytoplasm)
   Genes: HMPREF1394_RS09835
   MetaNetX MNXR81886

34. Phosphatidylglycerol synthase (n-C18:0), EC 2.7.8.5
   CDP-1,2-dioctadecanoylglycerol + Glycerol 3-phosphate → CMP + proton + Phosphatidylglycerophosphate (dioctadecanoyl, n-C18:0)  (cytoplasm)
   Genes: HMPREF1394_RS0102245 or WP_025452080.1
   MetaNetX MNXR69698

35. phosphatidylglycerol phosphate phosphatase (n-C18:0), EC 3.1.3.27
   Water + Phosphatidylglycerophosphate (dioctadecanoyl, n-C18:0) → Phosphatidylglycerol (dioctadecanoyl, n-C18:0) + hydrogenphosphate  (cytoplasm)
   Genes: WP_001928785.1 or HMPREF1394_RS10480
   MetaNetX MNXR69686

36. Phosphatidylserine syntase (n-C18:0), EC 2.7.8.8
   CDP-1,2-dioctadecanoylglycerol + L-serine → CMP + proton + phosphatidylserine (dioctadecanoyl, n-C18:0)  (cytoplasm)
   Genes: HMPREF1394_RS07380 or WP_001928075.1
   MetaNetX MNXR69817

37. Phosphatidylserine decarboxylase (n-C18:0), EC 4.1.1.65
   proton + phosphatidylserine (dioctadecanoyl, n-C18:0) → Carbon dioxide + phosphatidylethanolamine (dioctadecanoyl, n-C18:0)  (cytoplasm)
   Genes: WP_001927168.1
   MetaNetX MNXR69806

38. palmitoyl-1-acylglycerol-3-phosphate O-acyltransferase, EC 2.3.1.51
   1-hexadecanoyl-sn-glycerol 3-phosphate + Palmitoyl-CoA (n-C16:0CoA) → Coenzyme A + 1,2-dihexadecanoyl-sn-glycerol 3-phosphate  (cytoplasm)
   Genes: HMPREF1394_RS03235
   MetaNetX MNXR94332

39. CDP-diacylglycerol synthetase (n-C16:0), EC 2.7.7.41
   CTP + proton + 1,2-dihexadecanoyl-sn-glycerol 3-phosphate → CDP-1,2-dihexadecanoylglycerol + Diphosphate  (cytoplasm)
   Genes: WP_000656951.1 or HMPREF1394_RS05275
   MetaNetX MNXR82153

40. CDP-Diacylglycerol pyrophostatase (n-C16:0), EC 3.6.1.26
   CDP-1,2-dihexadecanoylglycerol + Water → CMP + 2 proton + 1,2-dihexadecanoyl-sn-glycerol 3-phosphate  (cytoplasm)
   Genes: HMPREF1394_RS09835
   MetaNetX MNXR81885

41. Phosphatidylglycerol synthase (n-C16:0), EC 2.7.8.5
   CDP-1,2-dihexadecanoylglycerol + Glycerol 3-phosphate → CMP + proton + Phosphatidylglycerophosphate (dihexadecanoyl, n-C16:0)  (cytoplasm)
   Genes: WP_025452080.1 or HMPREF1394_RS0102245
   MetaNetX MNXR69695

42. phosphatidylglycerol phosphate phosphatase (n-C16:0), EC 3.1.3.27
   Water + Phosphatidylglycerophosphate (dihexadecanoyl, n-C16:0) → Phosphatidylglycerol (dihexadecanoyl, n-C16:0) + hydrogenphosphate  (cytoplasm)
   Genes: HMPREF1394_RS10480 or WP_001928785.1
   MetaNetX MNXR69683

43. Phosphatidylserine syntase (n-C16:0), EC 2.7.8.8
   CDP-1,2-dihexadecanoylglycerol + L-serine → CMP + proton + phosphatidylserine (dihexadecanoyl, n-C16:0)  (cytoplasm)
   Genes: HMPREF1394_RS07380 or WP_001928075.1
   MetaNetX MNXR69815

44. Phosphatidylserine decarboxylase (n-C16:0), EC 4.1.1.65
   proton + phosphatidylserine (dihexadecanoyl, n-C16:0) → Carbon dioxide + phosphatidylethanolamine (dihexadecanoyl, n-C16:0)  (cytoplasm)
   Genes: WP_001927168.1
   MetaNetX MNXR69804

45. isotetradecanoyl-1-acylglycerol-3-phosphate O-acyltransferase, EC 2.3.1.51
   1-isotetradecanoyl-sn-glycerol 3-phosphate (12-methyl-tridecanoyl, iso-C14) + fa1coa,Iso-C14:0 CoA Isotetradecanoyl-CoA → Coenzyme A + proton + 1,2-diisotetradecanoyl-sn-glycerol 3-phosphate (12-methyl-tridecanoyl, iso-C14)  (cytoplasm)
   Genes: HMPREF1394_RS03235
   MetaNetX MNXR28673

46. isotetradecanoyl-phosphatidate cytidylyltransferase, EC 2.7.7.41
   CTP + proton + 1,2-diisotetradecanoyl-sn-glycerol 3-phosphate (12-methyl-tridecanoyl, iso-C14) → CDP-1,2-diisotetradecanoylglycerol (12-methyl-tridecanoyl, iso-C14) + Diphosphate  (cytoplasm)
   Genes: WP_000656951.1 or HMPREF1394_RS05275
   MetaNetX MNXR80503

47. isotetradecanoyl-CDPdiacylglycerolsn-glycerol-3-phosphate 3-phosphatidyltransferase, EC 2.7.8.5
   CDP-1,2-diisotetradecanoylglycerol (12-methyl-tridecanoyl, iso-C14) + Glycerol 3-phosphate → CMP + proton + Phosphatidylglycerophosphate (12-methyltridecanoyl, iso-C14)  (cytoplasm)
   Genes: HMPREF1394_RS0102245 or WP_025452080.1
   MetaNetX MNXR28718

48. isotetradecanoyl-Phosphatidylglycerophosphate phosphohydrolase, EC 3.1.3.27
   Water + Phosphatidylglycerophosphate (12-methyltridecanoyl, iso-C14) → Phosphatidylglycerol (12-methyltridecanoyl, iso-C14) + hydrogenphosphate  (cytoplasm)
   Genes: WP_001928785.1 or HMPREF1394_RS10480
   MetaNetX MNXR28724

49. isotetradecanoyl-CDPdiacylglycerol-serine O-phosphatidyltransferase, EC 2.7.8.8
   CDP-1,2-diisotetradecanoylglycerol (12-methyl-tridecanoyl, iso-C14) + L-serine → CMP + proton + Phosphatidylserine (12-methyl-tridecanoyl, iso-C14)  (cytoplasm)
   Genes: WP_001928075.1 or HMPREF1394_RS07380
   MetaNetX MNXR28685

50. isotetradecanoyl-phosphatidylserine decarboxylase, EC 4.1.1.65
   proton + Phosphatidylserine (12-methyl-tridecanoyl, iso-C14) → Carbon dioxide + Phosphatidylethanolamine (12-methyl-tridecanoyl, iso-C14)  (cytoplasm)
   Genes: WP_001927168.1
   MetaNetX MNXR28691

51. isotetradecanoyl-glycerol-3-phosphate O-acyltransferase, EC 2.3.1.15
   Glycerol 3-phosphate + proton + fa1coa,Iso-C14:0 CoA Isotetradecanoyl-CoA → 1-isotetradecanoyl-sn-glycerol 3-phosphate (12-methyl-tridecanoyl, iso-C14) + Coenzyme A  (cytoplasm)
   Genes: WP_025448286.1 or (HMPREF1394_RS05345 and HMPREF1394_RS02915)
   MetaNetX MNXR28664

52. isopentadecanoyl-1-acylglycerol-3-phosphate O-acyltransferase, EC 2.3.1.51
   1-isopentadecanoyl-sn-glycerol 3-phosphate (13-methyl-tetradecanoyl, iso-C15) + fa3coa,Iso-C15:0 CoA Isopentadecanoyl-CoA → Coenzyme A + proton + 1,2-diisopentadecanoyl-sn-glycerol 3-phosphate (13-methyl-tetradecanoyl, iso-C15)  (cytoplasm)
   Genes: HMPREF1394_RS03235
   MetaNetX MNXR28674

53. isopentadecanoyl-phosphatidate cytidylyltransferase, EC 2.7.7.41
   CTP + proton + 1,2-diisopentadecanoyl-sn-glycerol 3-phosphate (13-methyl-tetradecanoyl, iso-C15) → CDP-1,2-diisopentadecanoylglycerol (13-methyl-tetradecanoyl, iso-C15) + Diphosphate  (cytoplasm)
   Genes: WP_000656951.1 or HMPREF1394_RS05275
   MetaNetX MNXR80504

54. isopentadecanoyl-CDPdiacylglycerolsn-glycerol-3-phosphate 3-phosphatidyltransferase, EC 2.7.8.5
   CDP-1,2-diisopentadecanoylglycerol (13-methyl-tetradecanoyl, iso-C15) + Glycerol 3-phosphate → CMP + proton + Phosphatidylglycerophosphate (13-methyltetradecanoyl, iso-C15)  (cytoplasm)
   Genes: WP_025452080.1 or HMPREF1394_RS0102245
   MetaNetX MNXR28719

55. isopentadecanoyl-Phosphatidylglycerophosphate phosphohydrolase, EC 3.1.3.27
   Water + Phosphatidylglycerophosphate (13-methyltetradecanoyl, iso-C15) → Phosphatidylglycerol (13-methyltetradecanoyl, iso-C15) + hydrogenphosphate  (cytoplasm)
   Genes: WP_001928785.1 or HMPREF1394_RS10480
   MetaNetX MNXR28725

56. isopentadecanoyl-CDPdiacylglycerol-serine O-phosphatidyltransferase, EC 2.7.8.8
   CDP-1,2-diisopentadecanoylglycerol (13-methyl-tetradecanoyl, iso-C15) + L-serine → CMP + proton + Phosphatidylserine (13-methyl-tetradecanoyl, iso-C15)  (cytoplasm)
   Genes: WP_001928075.1 or HMPREF1394_RS07380
   MetaNetX MNXR28686

57. isopentadecanoyl-phosphatidylserine decarboxylase, EC 4.1.1.65
   proton + Phosphatidylserine (13-methyl-tetradecanoyl, iso-C15) → Carbon dioxide + Phosphatidylethanolamine (13-methyl-tetradecanoyl, iso-C15)  (cytoplasm)
   Genes: WP_001927168.1
   MetaNetX MNXR28692

58. isopentadecanoyl-glycerol-3-phosphate O-acyltransferase, EC 2.3.1.15
   Glycerol 3-phosphate + proton + fa3coa,Iso-C15:0 CoA Isopentadecanoyl-CoA → 1-isopentadecanoyl-sn-glycerol 3-phosphate (13-methyl-tetradecanoyl, iso-C15) + Coenzyme A  (cytoplasm)
   Genes: WP_025448286.1 or (HMPREF1394_RS02915 and HMPREF1394_RS05345)
   MetaNetX MNXR28665

59. isoheptadecanoyl-1-acylglycerol-3-phosphate O-acyltransferase, EC 2.3.1.51
   1-isoheptadecanoyl-sn-glycerol 3-phosphate (15-methyl-hexadecanoyl, iso-C17) + fa11coa, Iso-C17:0 CoA Isoheptadecanoyl-CoA → Coenzyme A + 1,2-diisoheptadecanoyl-sn-glycerol 3-phosphate (15-methyl-hexadecanoyl, iso-C17)  (cytoplasm)
   Genes: HMPREF1394_RS03235
   MetaNetX MNXR28672

60. isoheptadecanoyl-phosphatidate cytidylyltransferase, EC 2.7.7.41
   CTP + proton + 1,2-diisoheptadecanoyl-sn-glycerol 3-phosphate (15-methyl-hexadecanoyl, iso-C17) → CDP-1,2-diisoheptadecanoylglycerol (15-methyl-hexadecanoyl, iso-C17) + Diphosphate  (cytoplasm)
   Genes: WP_000656951.1 or HMPREF1394_RS05275
   MetaNetX MNXR80501

61. isoheptadecanoyl-CDPdiacylglycerolsn-glycerol-3-phosphate 3-phosphatidyltransferase, EC 2.7.8.5
   CDP-1,2-diisoheptadecanoylglycerol (15-methyl-hexadecanoyl, iso-C17) + Glycerol 3-phosphate → CMP + proton + Phosphatidylglycerophosphate (15-methyl-hexadecanoyl, iso-C17)  (cytoplasm)
   Genes: HMPREF1394_RS0102245 or WP_025452080.1
   MetaNetX MNXR28716

62. isoheptadecanoyl-Phosphatidylglycerophosphate phosphohydrolase, EC 3.1.3.27
   Water + Phosphatidylglycerophosphate (15-methyl-hexadecanoyl, iso-C17) → Phosphatidylglycerol (15-methyl-hexadecanoyl, iso-C17) + hydrogenphosphate  (cytoplasm)
   Genes: HMPREF1394_RS10480 or WP_001928785.1
   MetaNetX MNXR28722

63. isoheptadecanoyl-CDPdiacylglycerol-serine O-phosphatidyltransferase, EC 2.7.8.8
   CDP-1,2-diisoheptadecanoylglycerol (15-methyl-hexadecanoyl, iso-C17) + L-serine → CMP + proton + Phosphatidylserine (15-methyl-hexadecanoyl, iso-C17)  (cytoplasm)
   Genes: WP_001928075.1 or HMPREF1394_RS07380
   MetaNetX MNXR28683

64. isoheptadecanoyl-phosphatidylserine decarboxylase, EC 4.1.1.65
   proton + Phosphatidylserine (15-methyl-hexadecanoyl, iso-C17) → Carbon dioxide + Phosphatidylethanolamine (15-methyl-hexadecanoyl, iso-C17)  (cytoplasm)
   Genes: WP_001927168.1
   MetaNetX MNXR28689

65. isoheptadecanoyl-glycerol-3-phosphate O-acyltransferase, EC 2.3.1.15
   Glycerol 3-phosphate + fa11coa, Iso-C17:0 CoA Isoheptadecanoyl-CoA → 1-isoheptadecanoyl-sn-glycerol 3-phosphate (15-methyl-hexadecanoyl, iso-C17) + Coenzyme A  (cytoplasm)
   Genes: WP_025448286.1 or (HMPREF1394_RS05345 and HMPREF1394_RS02915)
   MetaNetX MNXR28662

66. isohexadecanoyl-1-acylglycerol-3-phosphate O-acyltransferase, EC 2.3.1.51
   1-isohexadecanoyl-sn-glycerol 3-phosphate (14-methyl-pentadecanoyl, iso-C16) + fa6coa,Iso-C16:0 CoA Isohexadecanoyl-CoA → Coenzyme A + proton + 1,2-diisohexadecanoyl-sn-glycerol 3-phosphate (14-methyl-pentadecanoyl, iso-C16)  (cytoplasm)
   Genes: HMPREF1394_RS03235
   MetaNetX MNXR28676

67. isohexadecanoyl-phosphatidate cytidylyltransferase, EC 2.7.7.41
   CTP + proton + 1,2-diisohexadecanoyl-sn-glycerol 3-phosphate (14-methyl-pentadecanoyl, iso-C16) → CDP-1,2-diisohexadecanoylglycerol (14-methyl-pentadecanoyl, iso-C16) + Diphosphate  (cytoplasm)
   Genes: WP_000656951.1 or HMPREF1394_RS05275
   MetaNetX MNXR80506

68. isohexadecanoyl-CDPdiacylglycerolsn-glycerol-3-phosphate 3-phosphatidyltransferase, EC 2.7.8.5
   CDP-1,2-diisohexadecanoylglycerol (14-methyl-pentadecanoyl, iso-C16) + Glycerol 3-phosphate → CMP + proton + Phosphatidylglycerophosphate (14-methylpentadecanoyl, iso-C16)  (cytoplasm)
   Genes: WP_025452080.1 or HMPREF1394_RS0102245
   MetaNetX MNXR28721

69. isohexadecanoyl-Phosphatidylglycerophosphate phosphohydrolase, EC 3.1.3.27
   Water + Phosphatidylglycerophosphate (14-methylpentadecanoyl, iso-C16) → Phosphatidylglycerol (14-methylpentadecanoyl, iso-C16) + hydrogenphosphate  (cytoplasm)
   Genes: HMPREF1394_RS10480 or WP_001928785.1
   MetaNetX MNXR28727

70. isohexadecanoyl-CDPdiacylglycerol-serine O-phosphatidyltransferase, EC 2.7.8.8
   CDP-1,2-diisohexadecanoylglycerol (14-methyl-pentadecanoyl, iso-C16) + L-serine → CMP + proton + Phosphatidylserine (14-methyl-pentadecanoyl, iso-C16)  (cytoplasm)
   Genes: HMPREF1394_RS07380 or WP_001928075.1
   MetaNetX MNXR28688

71. isohexadecanoyl-phosphatidylserine decarboxylase, EC 4.1.1.65
   proton + Phosphatidylserine (14-methyl-pentadecanoyl, iso-C16) → Carbon dioxide + Phosphatidylethanolamine (14-methyl-pentadecanoyl, iso-C16)  (cytoplasm)
   Genes: WP_001927168.1
   MetaNetX MNXR28694

72. isohexadecanoyl-glycerol-3-phosphate O-acyltransferase, EC 2.3.1.15
   Glycerol 3-phosphate + proton + fa6coa,Iso-C16:0 CoA Isohexadecanoyl-CoA → 1-isohexadecanoyl-sn-glycerol 3-phosphate (14-methyl-pentadecanoyl, iso-C16) + Coenzyme A  (cytoplasm)
   Genes: WP_025448286.1 or (HMPREF1394_RS05345 and HMPREF1394_RS02915)
   MetaNetX MNXR28667

73. anteisopentadecanoyl-1-acylglycerol-3-phosphate O-acyltransferase, EC 2.3.1.51
   1-anteisopentadecanoyl-sn-glycerol 3-phosphate (12-methyl-tetradecanoyl, anteiso-C15) + fa4coa,Anteiso-C15:0 CoA Anteisopentadecanoyl-CoA → Coenzyme A + proton + 1,2-dianteisopentadecanoyl-sn-glycerol 3-phosphate (12-methyl-tetradecanoyl, anteiso-C15)  (cytoplasm)
   Genes: HMPREF1394_RS03235
   MetaNetX MNXR28675

74. anteisopentadecanoyl-phosphatidate cytidylyltransferase, EC 2.7.7.41
   CTP + proton + 1,2-dianteisopentadecanoyl-sn-glycerol 3-phosphate (12-methyl-tetradecanoyl, anteiso-C15) → CDP-1,2-dianteisopentadecanoylglycerol (12-methyl-tetradecanoyl, anteiso-C15) + Diphosphate  (cytoplasm)
   Genes: WP_000656951.1 or HMPREF1394_RS05275
   MetaNetX MNXR80505